Metabolic pathways - Alteromonas australica DE170 (part 7 of 7)
KEGG pathway aaus01100
Organism: Alteromonas australica DE170 (Prokaryotes > Bacteria > other Gammaproteobacteria > Alteromonas)
Genes are placed on KEGG's reference pathway by orthology. The organism may not use every step.

Further reactions:
  Parapyruvate <=> Pyruvate. Parapyruvate <=> 2 Pyruvate (R00008, EC 4.1.3.17). Catalysed by 4-hydroxy-4-methyl-2-oxoglutarate aldolase: EP12_01900, EP12_18065.
  Lactose <=> alpha-D-Glucose + D-Galactose. Lactose + H2O <=> alpha-D-Glucose + D-Galactose (R01678, EC 3.2.1.23). Catalysed by beta-galactosidase: EP12_16135.
  Raffinose <=> Sucrose. Raffinose + H2O <=> D-Galactose + Sucrose (R01103, EC 3.2.1.22). Catalysed by alpha-galactosidase: EP12_01205.
  Melibiose <=> D-Glucose. Melibiose + H2O <=> D-Galactose + D-Glucose (R01101, EC 3.2.1.22). Catalysed by alpha-galactosidase: EP12_01205.
  D-Gal alpha 1->6D-Gal alpha 1->6D-Glucose <=> D-Galactose. D-Gal alpha 1->6D-Gal alpha 1->6D-Glucose + H2O <=> D-Galactose + Melibiose (R05549, EC 3.2.1.22). Catalysed by alpha-galactosidase: EP12_01205.
  Raffinose <=> Stachyose. Stachyose + H2O <=> Raffinose + D-Galactose (R03634, EC 3.2.1.22). Catalysed by alpha-galactosidase: EP12_01205.
  sn-Glycerol 3-phosphate <=> Glycerone phosphate. sn-Glycerol 3-phosphate + NAD+ <=> Glycerone phosphate + NADH + H+ (R00842, EC 1.1.1.94). Catalysed by glycerol-3-phosphate dehydrogenase (NAD(P)+): EP12_02500.
  sn-Glycerol 3-phosphate <=> Glycerone phosphate. sn-Glycerol 3-phosphate + NADP+ <=> Glycerone phosphate + NADPH + H+ (R00844, EC 1.1.1.94). Catalysed by glycerol-3-phosphate dehydrogenase (NAD(P)+): EP12_02500.
  sn-Glycerol 3-phosphate <=> Glycerol. ATP + Glycerol <=> ADP + sn-Glycerol 3-phosphate (R00847, EC 2.7.1.30). Catalysed by glycerol kinase: EP12_01230, EP12_15980.
  sn-Glycerol 3-phosphate <=> Glycerone phosphate. sn-Glycerol 3-phosphate + FAD <=> Glycerone phosphate + FADH2 (R00848, EC 1.1.5.3). Catalysed by glycerol-3-phosphate dehydrogenase: glpD (EP12_15975).
  sn-Glycerol 3-phosphate <=> 1-Acyl-sn-glycerol 3-phosphate. Acyl phosphate + sn-Glycerol 3-phosphate <=> 1-Acyl-sn-glycerol 3-phosphate + Orthophosphate (R12241, EC 2.3.1.275). Catalysed by acyl phosphate:glycerol-3-phosphate acyltransferase: EP12_03555.
  1-Organyl-2-lyso-sn-glycero-3-phosphocholine <=> 1-Radyl-2-acyl-sn-glycero-3-phosphocholine. 1-Radyl-2-acyl-sn-glycero-3-phosphocholine + H2O <=> 1-Organyl-2-lyso-sn-glycero-3-phosphocholine + Carboxylate (R07387, EC 3.1.1.4). Catalysed by phospholipase A1/A2: EP12_13520; TAG lipase / steryl ester hydrolase / phospholipase A2 / LPA acyltransferase: EP12_12745.
  1,2-Diacyl-sn-glycerol <=> Phosphatidate. ATP + 1,2-Diacyl-sn-glycerol <=> ADP + Phosphatidate (R02240, EC 2.7.1.107). Catalysed by diacylglycerol kinase (ATP): EP12_10790; diacylglycerol kinase (ATP): EP12_09435.
  N-Acetyl-D-glucosamine 6-phosphate <=> D-Glucosamine 6-phosphate. N-Acetyl-D-glucosamine 6-phosphate + H2O <=> D-Glucosamine 6-phosphate + Acetate (R02059, EC 3.5.1.25). Catalysed by N-acetylglucosamine-6-phosphate deacetylase: EP12_04320.
  cis-4-Hydroxy-D-proline <=> 1-Pyrroline-4-hydroxy-2-carboxylate. cis-4-Hydroxy-D-proline + Oxygen <=> 1-Pyrroline-4-hydroxy-2-carboxylate + Hydrogen peroxide (R04221, EC 1.4.3.3). Catalysed by D-amino-acid oxidase: EP12_01705.
  1-Aminocyclopropane-1-carboxylate <=> 2-Oxobutanoate. 1-Aminocyclopropane-1-carboxylate + H2O <=> 2-Oxobutanoate + Ammonia (R00997, EC 3.5.99.7). Catalysed by 1-aminocyclopropane-1-carboxylate deaminase: EP12_15395.
  Lactosylceramide <=> Globotriaosylceramide. H2O + Globotriaosylceramide <=> D-Galactose + Lactosylceramide (R05961, EC 3.2.1.22). Catalysed by alpha-galactosidase: EP12_01205.
  4-(4-Deoxy-alpha-D-gluc-4-enuronosyl)-D-galacturonate <=> 5-Dehydro-4-deoxy-D-glucuronate. 4-(4-Deoxy-alpha-D-gluc-4-enuronosyl)-D-galacturonate <=> 2 5-Dehydro-4-deoxy-D-glucuronate (R04382, EC 4.2.2.6). Catalysed by oligogalacturonide lyase: EP12_15625.
  5-Dehydro-4-deoxy-D-glucuronate <=> (4S)-4,6-Dihydroxy-2,5-dioxohexanoate (R04383, EC 5.3.1.17). Catalysed by 4-deoxy-L-threo-5-hexosulose-uronate ketol-isomerase: EP12_12290.
  Digalacturonate <=> 4-Deoxy-L-threo-hex-4-enopyranuronate. Digalacturonate <=> 4-Deoxy-L-threo-hex-4-enopyranuronate + D-Galacturonate (R13198, EC 4.2.2.6). Catalysed by oligogalacturonide lyase: EP12_15625.
  Phosphatidylethanolamine <=> Phosphatidate. Phosphatidylethanolamine + H2O <=> Ethanolamine + Phosphatidate (R02051, EC 3.1.4.4). Catalysed by phospholipase D1/2: EP12_16430.
  CDP-diacylglycerol <=> Phosphatidylglycerophosphate. CDP-diacylglycerol + sn-Glycerol 3-phosphate <=> CMP + Phosphatidylglycerophosphate (R01801, EC 2.7.8.5). Catalysed by CDP-diacylglycerol---glycerol-3-phosphate 3-phosphatidyltransferase: EP12_11000.
  Phosphatidylglycerophosphate <=> Phosphatidylglycerol. Phosphatidylglycerophosphate + H2O <=> Phosphatidylglycerol + Orthophosphate (R02029, EC 3.1.3.27). Catalysed by phosphatidylglycerophosphatase A: EP12_13155.
  D-Glucose 6-phosphate <=> D-Glucose. ATP + D-Glucose <=> ADP + D-Glucose 6-phosphate (R00299, EC 2.7.1.2). Catalysed by glucokinase: glk.
  D-Glucose 6-phosphate <=> D-Fructose 6-phosphate (R00771, EC 5.3.1.9). Catalysed by glucose-6-phosphate isomerase: EP12_15300.
  D-Ornithine <=> 5-Amino-2-oxopentanoic acid. D-Ornithine + H2O + Oxygen <=> 5-Amino-2-oxopentanoic acid + Ammonia + Hydrogen peroxide (R02457, EC 1.4.3.3). Catalysed by D-amino-acid oxidase: EP12_01705.
  D-Ornithine <=> 5-Amino-2-oxopentanoic acid. D-Ornithine + 2-Oxo acid <=> 5-Amino-2-oxopentanoic acid + D-Amino acid (R02459, EC 2.6.1.21). Catalysed by D-alanine transaminase: EP12_11645.
  Lactosylceramide <=> Glucosylceramide. Lactosylceramide + H2O <=> Glucosylceramide + D-Galactose (R03355, EC 3.2.1.23). Catalysed by beta-galactosidase: EP12_16135.
  Glutathione <=> Cys-Gly. Glutathione + H2O <=> Cys-Gly + L-Glutamate (R00494, EC 3.4.19.13). Catalysed by gamma-glutamyltranspeptidase / glutathione hydrolase: EP12_02220, EP12_02745, EP12_11475.
  Cys-Gly <=> Glycine + L-Cysteine. Cys-Gly + H2O <=> L-Cysteine + Glycine (R00899, EC 3.4.11.1, 3.4.11.23). Catalysed by leucyl aminopeptidase: EP12_15895; PepB aminopeptidase: EP12_17835.
  Glutathione <=> (5-L-Glutamyl)-L-amino acid. Glutathione + L-Amino acid <=> Cys-Gly + (5-L-Glutamyl)-L-amino acid (R01262, EC 2.3.2.2). Catalysed by gamma-glutamyltranspeptidase / glutathione hydrolase: EP12_02220, EP12_02745, EP12_11475.
  Glutathione <=> R-S-Glutathione. RX + Glutathione <=> Halide + R-S-Glutathione (R03522, EC 2.5.1.18). Catalysed by glutathione S-transferase: EP12_00945, EP12_15725, EP12_20020.
  R-S-Glutathione <=> R-S-Cysteinylglycine. R-S-Glutathione + H2O <=> R-S-Cysteinylglycine + L-Glutamate (R03916, EC 2.3.2.2). Catalysed by gamma-glutamyltranspeptidase / glutathione hydrolase: EP12_02220, EP12_02745, EP12_11475.
  R-S-Cysteinylglycine <=> S-Substituted L-cysteine. R-S-Cysteinylglycine + H2O <=> S-Substituted L-cysteine + Glycine (R04951, EC 3.4.11.1, 3.4.11.23). Catalysed by leucyl aminopeptidase: EP12_15895; PepB aminopeptidase: EP12_17835.
  Glutathione disulfide <=> Glutathione. 2 Glutathione + NADP+ <=> Glutathione disulfide + NADPH + H+ (R00115, EC 1.8.1.7). Catalysed by glutathione reductase (NADPH): EP12_17670.
  Glutathione disulfide <=> Glutathione. Hydrogen peroxide + 2 Glutathione <=> Glutathione disulfide + 2 H2O (R00274, EC 1.11.1.9). Catalysed by glutathione peroxidase: EP12_09855, EP12_11495.
  Glutathione disulfide <=> Glutathione. 2 Glutathione + ROOH <=> Glutathione disulfide + H2O + ROH (R12578, EC 1.11.1.27). Catalysed by glutathione-dependent peroxiredoxin: EP12_15105; glutaredoxin/glutathione-dependent peroxiredoxin: EP12_00675.
  Peptide <=> L-Proline. Peptide + H2O <=> L-Proline + Peptide (R00135, EC 3.4.11.5). Catalysed by proline iminopeptidase: EP12_17770.
  4-Carboxy-4-hydroxy-2-oxoadipate <=> Oxaloacetate. 4-Carboxy-4-hydroxy-2-oxoadipate <=> Oxaloacetate + Pyruvate (R00350, EC 4.1.3.17). Catalysed by 4-hydroxy-4-methyl-2-oxoglutarate aldolase: EP12_01900, EP12_18065.
  4-Hydroxy-2-oxoglutarate <=> Glyoxylate. 4-Hydroxy-2-oxoglutarate <=> Pyruvate + Glyoxylate (R00470, EC 4.1.3.42). Catalysed by 2-dehydro-3-deoxyphosphogluconate aldolase / (4S)-4-hydroxy-2-oxoglutarate aldolase: EP12_12170, EP12_16370.
  L-Asparagine <=> L-Aspartate. L-Asparagine + H2O <=> L-Aspartate + Ammonia (R00485, EC 3.5.1.1). Catalysed by L-asparaginase: ansA (EP12_09290).
  L-Asparagine <=> L-Aspartate. ATP + L-Aspartate + L-Glutamine + H2O <=> AMP + Diphosphate + L-Asparagine + L-Glutamate (R00578, EC 6.3.5.4). Catalysed by asparagine synthase (glutamine-hydrolysing): asnB (EP12_06215), EP12_13855.
  ITP <=> IDP. ITP + H2O <=> IDP + Orthophosphate (R00719, EC 3.6.1.73). Catalysed by inosine/xanthosine triphosphatase: EP12_19425.
  ITP <=> IMP. ITP + H2O <=> IMP + Diphosphate (R00720, EC 3.6.1.66). Catalysed by XTP/dITP diphosphohydrolase: EP12_04465; nucleoside triphosphate diphosphatase: EP12_03820.
  ITP <=> IDP. ATP + IDP <=> ADP + ITP (R00722, EC 2.7.4.6). Catalysed by nucleoside-diphosphate kinase: EP12_13595.
  Ethanol <=> Acetaldehyde. Ethanol + NAD+ <=> Acetaldehyde + NADH + H+ (R00754, EC 1.1.1.1). Catalysed by S-(hydroxymethyl)glutathione dehydrogenase / alcohol dehydrogenase: EP12_15335.
  Mannitol <=> D-Fructose. Mannitol + NAD+ <=> D-Fructose + NADH + H+ (R00868, EC 1.1.1.67). Catalysed by mannitol 2-dehydrogenase: EP12_08800.
  D-Ribose <=> D-Ribose 5-phosphate. ATP + D-Ribose <=> ADP + D-Ribose 5-phosphate (R01051, EC 2.7.1.15). Catalysed by ribokinase: EP12_14800.
  ADP-ribose <=> D-Ribose 5-phosphate. ADP-ribose + H2O <=> AMP + D-Ribose 5-phosphate (R01054, EC 3.6.1.13, 3.6.1.-). Catalysed by ADP-ribose diphosphatase: nudF (EP12_03250), EP12_07565.
  O-Acetyl-L-homoserine <=> L-Homocysteine. O-Acetyl-L-homoserine + Hydrogen sulfide <=> L-Homocysteine + Acetate (R01287, EC 2.5.1.49). Catalysed by O-acetylhomoserine (thiol)-lyase: EP12_06435, EP12_11505.
  1,4-beta-D-Xylan <=> D-Xylose. D-Xylose + 1,4-beta-D-Xylan <=> 1,4-beta-D-Xylan + H2O (R01433, EC 3.2.1.37). Catalysed by xylan 1,4-beta-xylosidase: EP12_14470.
  D-Xylose <=> D-Xylulose (R01432, EC 5.3.1.5). Catalysed by xylose isomerase: EP12_14465.
  Cob(I)alamin <=> Cobamide coenzyme. ATP + Cob(I)alamin <=> Triphosphate + Cobamide coenzyme (R01492, EC 2.5.1.17). Catalysed by cob(I)alamin adenosyltransferase: EP12_08390.
  Deoxycytidine <=> dCMP. dCMP + H2O <=> Deoxycytidine + Orthophosphate (R01664, EC 3.1.3.5, 3.1.3.89). Catalysed by 5'/3'-nucleotidase: EP12_03055; 5'-deoxynucleotidase: EP12_11690.
  Pyridoxal <=> Pyridoxamine. Pyridoxamine + H2O + Oxygen <=> Pyridoxal + Ammonia + Hydrogen peroxide (R01710, EC 1.4.3.5). Catalysed by pyridoxamine 5'-phosphate oxidase: EP12_11765, EP12_13240.
  Pyridoxal <=> Pyridoxine. Pyridoxine + Oxygen <=> Pyridoxal + Hydrogen peroxide (R01711, EC 1.4.3.5). Catalysed by pyridoxamine 5'-phosphate oxidase: EP12_11765, EP12_13240.
  (R)-S-Lactoylglutathione <=> (R)-Lactate. (R)-S-Lactoylglutathione + H2O <=> Glutathione + (R)-Lactate (R01736, EC 3.1.2.6). Catalysed by hydroxyacylglutathione hydrolase: EP12_10005, EP12_12505, EP12_16795.
  O-Acetyl-L-homoserine <=> L-Homoserine. Acetyl-CoA + L-Homoserine <=> CoA + O-Acetyl-L-homoserine (R01776, EC 2.3.1.31). Catalysed by homoserine O-succinyltransferase/O-acetyltransferase: EP12_05415.
  O-Acetyl-L-homoserine <=> L-Homocysteine. O-Acetyl-L-homoserine + Thiosulfate + Thioredoxin + H+ <=> L-Homocysteine + Sulfite + Thioredoxin disulfide + Acetate (R02026). Catalysed by O-acetylhomoserine (thiol)-lyase: EP12_06435, EP12_11505.
  Imidazole-4-acetaldehyde <=> Imidazole-4-acetate. Imidazole-4-acetaldehyde + NAD+ + H2O <=> Imidazole-4-acetate + NADH + H+ (R04065, EC 1.2.1.3). Catalysed by aldehyde dehydrogenase (NAD+): EP12_02740.
  Arachidonate <=> Phosphatidylcholine. Phosphatidylcholine + H2O <=> 1-Acyl-sn-glycero-3-phosphocholine + Arachidonate (R01317, EC 3.1.1.4). Catalysed by phospholipase A1/A2: EP12_13520; TAG lipase / steryl ester hydrolase / phospholipase A2 / LPA acyltransferase: EP12_12745.
  Nicotinamide-beta-riboside <=> Nicotinamide D-ribonucleotide. Nicotinamide D-ribonucleotide + H2O <=> Nicotinamide-beta-riboside + Orthophosphate (R02323, EC 3.1.3.5). Catalysed by 5'/3'-nucleotidase: EP12_03055.
  Nicotinamide D-ribonucleotide <=> NAD+. NAD+ + H2O <=> AMP + Nicotinamide D-ribonucleotide (R00103, EC 3.6.1.9). Catalysed by nucleoside triphosphate diphosphatase: EP12_03820.
  Nicotinamide D-ribonucleotide <=> NAD+. ATP + Nicotinamide D-ribonucleotide <=> Diphosphate + NAD+ (R00137, EC 2.7.7.18). Catalysed by nicotinate-nucleotide adenylyltransferase: EP12_09345.
  Nicotinamide D-ribonucleotide <=> Nicotinate D-ribonucleotide. Nicotinamide D-ribonucleotide + H2O <=> Nicotinate D-ribonucleotide + Ammonia (R02322, EC 3.5.1.42). Catalysed by nicotinamide-nucleotide amidase: EP12_04540.
  L-Rhamnose <=> L-Rhamnulose (R02437, EC 5.3.1.14). Catalysed by L-rhamnose isomerase / sugar isomerase: EP12_15590.
  Deoxycytidine <=> Deoxyuridine. Deoxycytidine + H2O <=> Deoxyuridine + Ammonia (R02485, EC 3.5.4.5). Catalysed by cytidine deaminase: EP12_09515.
  Deoxyuridine <=> dUMP. ATP + Deoxyuridine <=> ADP + dUMP (R02099, EC 2.7.1.21). Catalysed by thymidine kinase: EP12_14035.
  Deoxyuridine <=> dUMP. dUMP + H2O <=> Deoxyuridine + Orthophosphate (R02102, EC 3.1.3.5, 3.1.3.89). Catalysed by 5'/3'-nucleotidase: EP12_03055; 5'-deoxynucleotidase: EP12_11690.
  (R)-S-Lactoylglutathione <=> Methylglyoxal. (R)-S-Lactoylglutathione <=> Glutathione + Methylglyoxal (R02530, EC 4.4.1.5). Catalysed by lactoylglutathione lyase: EP12_06020, EP12_14165.
  beta-D-Fructose 6-phosphate <=> alpha-D-Glucose 6-phosphate. alpha-D-Glucose 6-phosphate <=> beta-D-Fructose 6-phosphate (R02740, EC 5.3.1.9). Catalysed by glucose-6-phosphate isomerase: EP12_15300.
  2-Deoxy-D-ribose 5-phosphate <=> Deoxyribose. 2-Deoxy-D-ribose 5-phosphate + ADP <=> Deoxyribose + ATP (R02750, EC 2.7.1.15). Catalysed by ribokinase: EP12_14800.
  3-Oxoacyl-[acyl-carrier protein] <=> (3R)-3-Hydroxyacyl-[acyl-carrier protein]. (3R)-3-Hydroxyacyl-[acyl-carrier protein] + NADP+ <=> 3-Oxoacyl-[acyl-carrier protein] + NADPH + H+ (R02767, EC 1.1.1.100). Catalysed by 3-oxoacyl-[acyl-carrier protein] reductase: EP12_05130, fabG, EP12_16270.
  (3R)-3-Hydroxyacyl-[acyl-carrier protein] <=> trans-2,3-Dehydroacyl-[acyl-carrier protein]. (3R)-3-Hydroxyacyl-[acyl-carrier protein] <=> trans-2,3-Dehydroacyl-[acyl-carrier protein] + H2O (R10208, EC 4.2.1.59). Catalysed by 3-hydroxyacyl-[acyl-carrier protein] dehydratase / trans-2-decenoyl-[acyl-carrier protein] isomerase: EP12_10745; 3-hydroxyacyl-[acyl-carrier-protein] dehydratase: EP12_04880.
  UDP-N-acetylmuramoyl-L-alanine <=> UDP-N-acetylmuramoyl-L-alanyl-D-glutamate. ATP + UDP-N-acetylmuramoyl-L-alanine + D-Glutamate <=> ADP + Orthophosphate + UDP-N-acetylmuramoyl-L-alanyl-D-glutamate (R02783, EC 6.3.2.9). Catalysed by UDP-N-acetylmuramoylalanine--D-glutamate ligase: EP12_15030.
  UDP-N-acetylmuramoyl-L-alanyl-gamma-D-glutamyl-L-lysine <=> UDPMurNAc(oyl-L-Ala-D-gamma-Glu-L-Lys-D-Ala-D-Ala). ATP + UDP-N-acetylmuramoyl-L-alanyl-gamma-D-glutamyl-L-lysine + D-Alanyl-D-alanine <=> ADP + Orthophosphate + UDPMurNAc(oyl-L-Ala-D-gamma-Glu-L-Lys-D-Ala-D-Ala) (R04573, EC 6.3.2.10). Catalysed by UDP-N-acetylmuramoyl-tripeptide--D-alanyl-D-alanine ligase: murF.
  XTP <=> Xanthosine 5'-phosphate. XTP + H2O <=> Xanthosine 5'-phosphate + Diphosphate (R02720, EC 3.6.1.66). Catalysed by XTP/dITP diphosphohydrolase: EP12_04465.
  N-Formyl-L-aspartate <=> L-Aspartate. N-Formyl-L-aspartate + H2O <=> Formate + L-Aspartate (R00526, EC 3.5.1.15). Catalysed by aspartoacylase: EP12_14970.
  UDP-N-acetylmuramoyl-L-alanine <=> UDP-N-acetylmuramate. ATP + UDP-N-acetylmuramate + L-Alanine <=> ADP + Orthophosphate + UDP-N-acetylmuramoyl-L-alanine (R03193, EC 6.3.2.8). Catalysed by UDP-N-acetylmuramate--alanine ligase: murC (EP12_15015).
  4-Trimethylammoniobutanal <=> 4-Trimethylammoniobutanoate. 4-Trimethylammoniobutanal + NAD+ + H2O <=> 4-Trimethylammoniobutanoate + NADH + H+ (R03283, EC 1.2.1.3). Catalysed by aldehyde dehydrogenase (NAD+): EP12_02740.
  2-Carboxy-2,5-dihydro-5-oxofuran-2-acetate <=> 2-Oxo-2,3-dihydrofuran-5-acetate. 2-Carboxy-2,5-dihydro-5-oxofuran-2-acetate <=> 2-Oxo-2,3-dihydrofuran-5-acetate + CO2 (R03470, EC 4.1.1.44). Catalysed by 4-carboxymuconolactone decarboxylase: EP12_04240.
  3'-AMP <=> Adenosine. 3'-AMP + H2O <=> Adenosine + Orthophosphate (R01562, EC 3.1.3.6). Catalysed by 5'/3'-nucleotidase: EP12_03055.
  3'-UMP <=> Uridine. 3'-UMP + H2O <=> Uridine + Orthophosphate (R01877, EC 3.1.3.6). Catalysed by 5'/3'-nucleotidase: EP12_03055.
  Cyanate <=> Carbamate. Cyanate + H+ + HCO3- <=> CO2 + Carbamate (R03546, EC 4.2.1.104). Catalysed by cyanate lyase: EP12_07835.
  Carbamate <=> Carbamoyl phosphate. ATP + Carbamate <=> ADP + Carbamoyl phosphate (R01395, EC 6.3.5.5). Catalysed by carbamoyl-phosphate synthase large subunit: carB; carbamoyl-phosphate synthase small subunit: EP12_07545.
  L-Selenocysteine <=> L-Alanine + Hydrogen selenide. L-Selenocysteine + Reduced acceptor <=> Hydrogen selenide + L-Alanine + Acceptor (R03599, EC 4.4.1.16). Catalysed by cysteine desulfurase / selenocysteine lyase: EP12_13615.
  Linoleate <=> Phosphatidylcholine. Phosphatidylcholine + H2O <=> 1-Acyl-sn-glycero-3-phosphocholine + Linoleate (R07064, EC 3.1.1.4). Catalysed by phospholipase A1/A2: EP12_13520; TAG lipase / steryl ester hydrolase / phospholipase A2 / LPA acyltransferase: EP12_12745.
  Glutaminyl-tRNA <=> L-Glutamine. ATP + L-Glutamine + tRNA(Gln) <=> AMP + Diphosphate + Glutaminyl-tRNA (R03652, EC 6.1.1.18). Catalysed by glutaminyl-tRNA synthetase: EP12_09810.
  Phylloquinone <=> Phylloquinol. Phylloquinone + NADH + H+ <=> Phylloquinol + NAD+ (R03816, EC 1.6.5.2). Catalysed by NAD(P)H dehydrogenase (quinone): EP12_11290.
  3'-CMP <=> Cytidine. 3'-CMP + H2O <=> Cytidine + Orthophosphate (R02370, EC 3.1.3.6). Catalysed by 5'/3'-nucleotidase: EP12_03055.
  Chloranil <=> Tetrachlorohydroquinone. Tetrachlorohydroquinone + NAD+ <=> Chloranil + NADH + H+ (R11585, EC 1.1.1.404). Catalysed by tetrachlorobenzoquinone reductase: EP12_19110.
  3-Hydroxyisovaleryl-CoA <=> 3-Methylcrotonyl-CoA. 3-Hydroxyisovaleryl-CoA <=> 3-Methylcrotonyl-CoA + H2O (R04137, EC 4.2.1.17). Catalysed by 3-hydroxyacyl-CoA dehydrogenase / enoyl-CoA hydratase / 3-hydroxybutyryl-CoA epimerase: fadJ; 3-hydroxyacyl-CoA dehydrogenase / enoyl-CoA hydratase / 3-hydroxybutyryl-CoA epimerase / enoyl-CoA isomerase: fadB.
  alpha-D-Galactosyl-(1->4)-beta-D-galactosyl-(1->4)-beta-D-glucosyl-(1<->1)-ceramide <=> Lactosylceramide. alpha-D-Galactosyl-(1->4)-beta-D-galactosyl-(1->4)-beta-D-glucosyl-(1<->1)-ceramide + H2O <=> D-Galactose + Lactosylceramide (R03618, EC 3.2.1.22). Catalysed by alpha-galactosidase: EP12_01205.
  (2S,3S)-3-Hydroxy-2-methylbutanoyl-CoA <=> 2-Methylacetoacetyl-CoA. (2S,3S)-3-Hydroxy-2-methylbutanoyl-CoA + NAD+ <=> 2-Methylacetoacetyl-CoA + NADH + H+ (R04203, EC 1.1.1.35). Catalysed by 3-hydroxyacyl-CoA dehydrogenase / enoyl-CoA hydratase / 3-hydroxybutyryl-CoA epimerase: fadJ; 3-hydroxyacyl-CoA dehydrogenase / enoyl-CoA hydratase / 3-hydroxybutyryl-CoA epimerase / enoyl-CoA isomerase: fadB.
  (2S,3S)-3-Hydroxy-2-methylbutanoyl-CoA <=> 2-Methylbut-2-enoyl-CoA. (2S,3S)-3-Hydroxy-2-methylbutanoyl-CoA <=> 2-Methylbut-2-enoyl-CoA + H2O (R04204, EC 4.2.1.17). Catalysed by 3-hydroxyacyl-CoA dehydrogenase / enoyl-CoA hydratase / 3-hydroxybutyryl-CoA epimerase: fadJ; 3-hydroxyacyl-CoA dehydrogenase / enoyl-CoA hydratase / 3-hydroxybutyryl-CoA epimerase / enoyl-CoA isomerase: fadB.
  2-Methylbut-2-enoyl-CoA <=> (S)-2-Methylbutanoyl-CoA. (S)-2-Methylbutanoyl-CoA + Acceptor <=> 2-Methylbut-2-enoyl-CoA + Reduced acceptor (R03172, EC 1.3.8.7). Catalysed by acyl-CoA dehydrogenase: EP12_00460, EP12_11810.
  O-1-Alk-1-enyl-2-acyl-sn-glycero-3-phosphoethanolamine <=> 2-Acyl-1-(1-alkenyl)-sn-glycero-3-phosphate. O-1-Alk-1-enyl-2-acyl-sn-glycero-3-phosphoethanolamine + H2O <=> 2-Acyl-1-(1-alkenyl)-sn-glycero-3-phosphate + Ethanolamine (R07385, EC 3.1.4.4). Catalysed by phospholipase D1/2: EP12_16430.
  5-Hydroxyindoleacetaldehyde <=> 5-Hydroxyindoleacetate. 5-Hydroxyindoleacetaldehyde + NAD+ + H2O <=> 5-Hydroxyindoleacetate + H+ + NADH (R04903, EC 1.2.1.3). Catalysed by aldehyde dehydrogenase (NAD+): EP12_02740.
  L-Selenomethionine <=> Selenomethionyl-tRNA(Met). ATP + L-Selenomethionine + tRNA(Met) <=> AMP + Diphosphate + Selenomethionyl-tRNA(Met) (R04773, EC 6.1.1.10). Catalysed by methionyl-tRNA synthetase: metG (EP12_12495).
  Guanosine 3'-phosphate <=> Guanosine. Guanosine 3'-phosphate + H2O <=> Guanosine + Orthophosphate (R02148, EC 3.1.3.6). Catalysed by 5'/3'-nucleotidase: EP12_03055.
  trans-3-Chloroacrylic acid <=> trans-3-Chloroallyl aldehyde. trans-3-Chloroallyl aldehyde + H2O <=> trans-3-Chloroacrylic acid + 2 H+ (R05237, EC 1.2.1.3). Catalysed by aldehyde dehydrogenase (NAD+): EP12_02740.
  trans-3-Chloroallyl aldehyde <=> trans-3-Chloro-2-propene-1-ol. trans-3-Chloro-2-propene-1-ol + NAD+ <=> trans-3-Chloroallyl aldehyde + NADH + H+ (R05233, EC 1.1.1.1). Catalysed by S-(hydroxymethyl)glutathione dehydrogenase / alcohol dehydrogenase: EP12_15335.
  trans-3-Chloro-2-propene-1-ol <=> trans-1,3-Dichloropropene. trans-1,3-Dichloropropene + H2O <=> trans-3-Chloro-2-propene-1-ol + Hydrochloric acid (R05367, EC 3.8.1.5). Catalysed by haloalkane dehalogenase: EP12_08760.
  cis-3-Chloroacrylic acid <=> cis-3-Chloroallyl aldehyde. cis-3-Chloroallyl aldehyde + H2O <=> cis-3-Chloroacrylic acid + 2 H+ (R05238, EC 1.2.1.3). Catalysed by aldehyde dehydrogenase (NAD+): EP12_02740.
  cis-3-Chloroallyl aldehyde <=> cis-3-Chloro-2-propene-1-ol. cis-3-Chloro-2-propene-1-ol + NAD+ <=> cis-3-Chloroallyl aldehyde + NADH + H+ (R05234, EC 1.1.1.1). Catalysed by S-(hydroxymethyl)glutathione dehydrogenase / alcohol dehydrogenase: EP12_15335.
  cis-3-Chloro-2-propene-1-ol <=> cis-1,3-Dichloropropene. cis-1,3-Dichloropropene + H2O <=> cis-3-Chloro-2-propene-1-ol + Hydrochloric acid (R05368, EC 3.8.1.5). Catalysed by haloalkane dehalogenase: EP12_08760.
  Chloroacetic acid <=> Chloroacetaldehyde. Chloroacetaldehyde + NAD+ + H2O <=> Chloroacetic acid + NADH + H+ (R05286, EC 1.2.1.3). Catalysed by aldehyde dehydrogenase (NAD+): EP12_02740.
  2-Chloroethanol <=> 1,2-Dichloroethane. 1,2-Dichloroethane + H2O <=> 2-Chloroethanol + Hydrochloric acid (R05284, EC 3.8.1.5). Catalysed by haloalkane dehalogenase: EP12_08760.
  Chloroacetic acid <=> Glycolate. Chloroacetic acid + H2O <=> Glycolate + Hydrochloric acid (R05287, EC 3.8.1.2). Catalysed by 2-haloacid dehalogenase: EP12_01785, EP12_08685.
  cis-2-Chloro-4-carboxymethylenebut-2-en-1,4-olide <=> 2-Chloromaleylacetate. cis-2-Chloro-4-carboxymethylenebut-2-en-1,4-olide + H2O <=> 2-Chloromaleylacetate (R05511, EC 3.1.1.45). Catalysed by carboxymethylenebutenolidase: EP12_14230.
  Reduced riboflavin <=> Riboflavin. Reduced riboflavin + NADP+ <=> Riboflavin + NADPH + H+ (R05707, EC 1.5.1.41). Catalysed by NAD(P)H-flavin reductase: fre.
  1-(1-Alkenyl)-sn-glycero-3-phosphoethanolamine <=> O-1-Alk-1-enyl-2-acyl-sn-glycero-3-phosphoethanolamine. O-1-Alk-1-enyl-2-acyl-sn-glycero-3-phosphoethanolamine + H2O <=> 1-(1-Alkenyl)-sn-glycero-3-phosphoethanolamine + Carboxylate (R07379, EC 3.1.1.4). Catalysed by phospholipase A1/A2: EP12_13520; TAG lipase / steryl ester hydrolase / phospholipase A2 / LPA acyltransferase: EP12_12745.
  4-Fluoromuconolactone <=> 2-Maleylacetate. 4-Fluoromuconolactone + H2O <=> 2-Maleylacetate + Hydrofluoric acid (R08121, EC 3.1.1.45). Catalysed by carboxymethylenebutenolidase: EP12_14230.
  Reduced riboflavin <=> Riboflavin. Reduced riboflavin + NAD+ <=> Riboflavin + NADH + H+ (R09750, EC 1.5.1.41). Catalysed by NAD(P)H-flavin reductase: fre.
  Linamarin <=> Acetone cyanohydrin. Linamarin + H2O <=> Acetone cyanohydrin + beta-D-Glucose (R10040, EC 3.2.1.21). Catalysed by beta-glucosidase: EP12_18460.
  (S)-2-Aminobutanoate <=> 2-Oxobutanoate. (S)-2-Aminobutanoate + 2-Oxoglutarate <=> 2-Oxobutanoate + L-Glutamate (R10991, EC 2.6.1.42). Catalysed by branched-chain amino acid aminotransferase: EP12_18895.
  (S)-2-Aminobutanoate <=> gamma-L-Glutamyl-L-2-aminobutyrate. ATP + L-Glutamate + (S)-2-Aminobutanoate <=> ADP + Orthophosphate + gamma-L-Glutamyl-L-2-aminobutyrate (R10993, EC 6.3.2.2). Catalysed by glutamate---cysteine ligase: EP12_05885.
  gamma-L-Glutamyl-L-2-aminobutyrate <=> Ophthalmate. ATP + gamma-L-Glutamyl-L-2-aminobutyrate + Glycine <=> ADP + Orthophosphate + Ophthalmate (R10994, EC 6.3.2.3). Catalysed by glutathione synthase: EP12_15195.
  Oxamate <=> Oxalate. Oxamate + H2O <=> Oxalate + Ammonia (R11617, EC 3.5.1.126). Catalysed by oxamate amidohydrolase: EP12_08165.
  H. pylori KDO2-lipid IVA <=> Stearoyl-KDO2-lipid IVA. Octadecanoyl-[acyl-carrier protein] + H. pylori KDO2-lipid IVA <=> Stearoyl-KDO2-lipid IVA + Acyl-carrier protein (R12193, EC 2.3.1.-). Catalysed by Kdo2-lipid IVA lauroyltransferase/acyltransferase: EP12_14005.
  Daidzin <=> Daidzein. Daidzin + H2O <=> Daidzein + beta-D-Glucose (R13051, EC 3.2.1.21). Catalysed by beta-glucosidase: EP12_18460.
  Acyl-[acyl-carrier protein] + Malonyl-[acyl-carrier protein] <=> 3-Oxoacyl-[acyl-carrier protein] + CO2 + Acyl-carrier protein (R02768, EC 2.3.1.179, 2.3.1.41). Catalysed by 3-oxoacyl-[acyl-carrier-protein] synthase I: EP12_12635; 3-oxoacyl-[acyl-carrier-protein] synthase II: EP12_08750.
  1,3,4,6-Tetrachloro-1,4-cyclohexadiene + H2O <=> 2,4,5-Trichloro-2,5-cyclohexadiene-1-ol + Hydrochloric acid (R05369, EC 3.8.1.5). Catalysed by haloalkane dehalogenase: EP12_08760.
  2,4,5-Trichloro-2,5-cyclohexadiene-1-ol + H2O <=> 2,5-Dichloro-2,5-cyclohexadiene-1,4-diol + Hydrochloric acid (R05370, EC 3.8.1.5). Catalysed by haloalkane dehalogenase: EP12_08760.

Other genes on the map:
  EP12_10830: cbb3-type cytochrome c oxidase subunit I [K00404; EC 7.1.1.9]
  EP12_10835: peptidase S41 [K00405]
  EP12_10845: cytochrome Cbb3 [K00406]
  EP12_10840: cytochrome C oxidase [K00407]
  EP12_03860: ubiquinol-cytochrome C reductase [K00411; EC 7.1.1.8]
  EP12_03865: cytochrome B [K00412]
  EP12_03870: cytochrome C [K00413]
  EP12_18555: membrane protein [K00424; EC 7.1.1.7]
  EP12_16520: acyl-CoA desaturase [K00507; EC 1.14.19.1]
  EP12_20070: ATP synthase F0F1 subunit A [K02108]
  EP12_20060: ATP F0F1 synthase subunit B [K02109]
  EP12_20065: ATP synthase subunit C [K02110]
  EP12_20050: ATP F0F1 synthase subunit alpha [K02111; EC 7.1.2.2, 7.2.2.1]
  EP12_20040: ATP synthase F0F1 subunit beta [K02112; EC 7.1.2.2, 7.2.2.1]
  EP12_20055: ATP F0F1 synthase subunit delta [K02113]
  atpC (EP12_20035): ATP synthase F0F1 subunit epsilon [K02114]
  EP12_20045: ATP F0F1 synthase subunit gamma [K02115]
  EP12_19630: cytochrome C oxidase assembly protein [K02258]
  EP12_19080: cytochrome C oxidase [K02300]
  EP12_02100: lipopolysaccharide heptosyltransferase [K02841; EC 2.4.99.23]
  EP12_02170: penicillin-binding protein [K05365; EC 2.4.99.28, 3.4.16.4]
  EP12_02375: penicillin-sensitive transpeptidase [K05366; EC 2.4.99.28, 3.4.16.4]
  EP12_09330: penicillin-binding protein 2 [K05515; EC 3.4.16.4]
  EP12_09315: D-alanyl-D-alanine carboxypeptidase [K07258; EC 3.4.16.4]
  EP12_05785: oxidoreductase [K22770]

Modules complete in this genome:
  Serine biosynthesis, glycerate-3P => serine (M00020)
  Cysteine biosynthesis, serine => cysteine (M00021)
  Riboflavin biosynthesis, plants and bacteria, GTP => riboflavin/FMN/FAD (M00125)
  Tetrahydrofolate biosynthesis, GTP => THF (M00126)
  Adenine ribonucleotide biosynthesis, IMP => ADP,ATP (M00049)
  Guanine ribonucleotide biosynthesis, IMP => GDP,GTP (M00050)
  Pyrimidine ribonucleotide biosynthesis, UMP => UDP/UTP,CDP/CTP (M00052)
  Cytochrome c oxidase, cbb3-type (M00156)
  Deoxyribonucleotide biosynthesis, ADP/GDP/CDP/UDP => dATP/dGTP/dCTP/dUTP (M00053)
  Leucine degradation, leucine => acetoacetate + acetyl-CoA (M00036)
  beta-Oxidation, acyl-CoA synthesis (M00086)
  Glucuronate degradation, glucuronate => pyruvate + glyceraldehyde-3P (M00061)
  CMP-KDO biosynthesis, ribulose-5P => CMP-KDO (M00063)
  Cytochrome bd ubiquinol oxidase (M00153)
  Succinate dehydrogenase, prokaryotes (M00149)
  Citrate cycle, first carbon oxidation, oxaloacetate => 2-oxoglutarate (M00010)
  Citrate cycle, second carbon oxidation, 2-oxoglutarate => oxaloacetate (M00011)
  Glyoxylate cycle (M00012)
  Glycolysis, core module involving three-carbon compounds (M00002)
  Glycolysis (Embden-Meyerhof pathway), glucose => pyruvate (M00001)
  Ubiquinone biosynthesis, prokaryotes, chorismate (+ polyprenyl-PP) => ubiquinol (M00117)
  Glutathione biosynthesis, glutamate => glutathione (M00118)
  Pentose phosphate pathway, non-oxidative phase, fructose-6P => ribose-5P (M00007)
  Citrate cycle (TCA cycle, Krebs cycle) (M00009)
  Proline biosynthesis, glutamate => proline (M00015)
  Threonine biosynthesis, aspartate => homoserine => threonine (M00018)
  Biotin biosynthesis, pimeloyl-ACP/CoA => biotin (M00123)
  Cytochrome bc1 complex respiratory unit (M00151)
  UDP-Glc biosynthesis, Glc => UDP-Glc (M00549)
  Glycine cleavage system (M00621)
  Galactose degradation, Leloir pathway, galactose => alpha-D-glucose-1P (M00632)
  UDP-Gal biosynthesis, Gal => UDP-Gal (M00554)
  F-type ATPase, prokaryotes and chloroplasts (M00157)
  Leucine biosynthesis, 2-oxoisovalerate => 2-oxoisocaproate (M00432)
  Fatty acid biosynthesis, elongation (M00083)
  CAM (Crassulacean acid metabolism), dark (M00168)
  Pyruvate oxidation, pyruvate => acetyl-CoA (M00307)
  beta-Oxidation (M00087)
  Arginine biosynthesis, ornithine => arginine (M00844)
  Glycogen degradation, glycogen => glucose-6P (M00855)
  dTDP-L-Rha biosynthesis, Glc-1P => dTDP-L-Rha (M00793)
  Lipoic acid biosynthesis, plants and bacteria, octanoyl-ACP => dihydrolipoyl-E2/H (M00881)
  Molybdenum cofactor biosynthesis, GTP => molybdenum cofactor (M00880)
  Proline degradation, proline => glutamate (M00970)
  Adenine ribonucleotide degradation, AMP => Urate (M00958)
  UDP-GlcA/GalA biosynthesis, UDP-Glc => UDP-GlcA => UDP-GalA (M00999)
  GDP-Man biosynthesis, Fru-6P => GDP-Man (M01000)

Related pathways:
  Glycolysis / Gluconeogenesis; Citrate cycle (TCA cycle); Pentose phosphate pathway; Pentose and glucuronate interconversions; Fructose and mannose metabolism; Galactose metabolism; Ascorbate and aldarate metabolism; Fatty acid biosynthesis; Fatty acid degradation; Ubiquinone and other terpenoid-quinone biosynthesis; Oxidative phosphorylation; Arginine biosynthesis; Purine metabolism; Pyrimidine metabolism; Alanine, aspartate and glutamate metabolism; Glycine, serine and threonine metabolism; Monobactam biosynthesis; Cysteine and methionine metabolism; Valine, leucine and isoleucine degradation; Valine, leucine and isoleucine biosynthesis; Lysine biosynthesis; Lysine degradation; Penicillin and cephalosporin biosynthesis; Arginine and proline metabolism; Carbapenem biosynthesis; Histidine metabolism; Tyrosine metabolism; Phenylalanine metabolism; Chlorocyclohexane and chlorobenzene degradation; Benzoate degradation; Fluorobenzoate degradation; Tryptophan metabolism; Phenylalanine, tyrosine and tryptophan biosynthesis; Novobiocin biosynthesis; beta-Alanine metabolism; Taurine and hypotaurine metabolism; Selenocompound metabolism; Cyanoamino acid metabolism; D-Amino acid metabolism; Glutathione metabolism; Starch and sucrose metabolism; Other glycan degradation; Amino sugar and nucleotide sugar metabolism; Streptomycin biosynthesis; Polyketide sugar unit biosynthesis; Acarbose and validamycin biosynthesis; Lipopolysaccharide biosynthesis; O-Antigen nucleotide sugar biosynthesis; O-Antigen repeat unit biosynthesis; Exopolysaccharide biosynthesis; Peptidoglycan biosynthesis; Teichoic acid biosynthesis; Glycerolipid metabolism; Inositol phosphate metabolism; Glycerophospholipid metabolism; Ether lipid metabolism; alpha-Linolenic acid metabolism; Sphingolipid metabolism; Pyruvate metabolism; Toluene degradation; Chloroalkane and chloroalkene degradation; Naphthalene degradation; Aminobenzoate degradation; Glyoxylate and dicarboxylate metabolism; Nitrotoluene degradation; Propanoate metabolism; Styrene degradation; Butanoate metabolism; C5-Branched dibasic acid metabolism; One carbon pool by folate; Methane metabolism; Carbon fixation by Calvin cycle; Other carbon fixation pathways; Thiamine metabolism; Riboflavin metabolism; Vitamin B6 metabolism; Nicotinate and nicotinamide metabolism; Pantothenate and CoA biosynthesis; Biotin metabolism; Lipoic acid metabolism; Folate biosynthesis; Porphyrin metabolism; Terpenoid backbone biosynthesis; Limonene degradation; Pinene, camphor and geraniol degradation; Nitrogen metabolism; Sulfur metabolism; Caprolactam degradation; Degradation of flavonoids; Biosynthesis of various plant secondary metabolites; Biosynthesis of unsaturated fatty acids
